Organism: Bos taurus
Category: Metabolic
Propagated by homology from PW042057

Summary:
A triglyceride (TG, triacylglycerol, TAG, or triacylglyceride) is an ester derived from glycerol and three fatty acids. Triglycerides are the main constituents of body fat in humans and other animals, as well as vegetable fat. They are also present in the blood to enable the bidirectional transference of adipose fat and blood glucose from the liver, and are a major component of human skin oils. (Wikipedia) De novo biosynthesis of triglycerides is also known as the phosphatidic acid pathway, and it is mainly associated with the liver and adipose tissue. All membrane-localized enzymes are coloured dark green in the image. First, dihydroxyacetone phosphate (or glycerone phosphate) from glycolysis is used by the cytosolic enzyme glycerol-3-phosphate dehydrogenase [NAD(+)] to synthesize sn-glycerol 3-phosphate. Second, the mitochondrial outer membrane enzyme glycerol-3-phosphate acyltransferase esterifies an acyl-group to the sn-1 position of sn-glycerol 3-phosphate to form 1-acyl-sn-glycerol 3-phosphate (lysophosphatidic acid or LPA). The next three steps are localized to the endoplasmic reticulum membrane. The enzyme 1-acyl-sn-glycerol-3-phosphate acyltransferase converts LPA into phosphatidic acid (1,2-diacyl-sn-glycerol 3-phosphate) by esterifying an acyl-group to the sn-2 position of the glycerol backbone. Next, magnesium-dependent phosphatidate phosphatase catalyzes the conversion of phosphatidic acid into diacylglycerol. Last, the enzyme diacylglycerol O-acyltransferase synthesizes triacylglycerol from diacylglycerol and a fatty acyl-CoA.

Proteins:
Glycerol-3-phosphate dehydrogenase [NAD(+)], cytoplasmic (GPD1, Q5EA88)

Metabolites:
Anteisoheptadecanoyl-CoA; Coenzyme A; DG(i-21:0/a-17:0/0:0); Dihydroxyacetone phosphate; Glycerol 3-phosphate; Heneicosanoyl-CoA; Hydrogen Ion; Isoheneicosanoyl-CoA; LysoPA(i-21:0/0:0); NAD; NADH; PA(i-21:0/a-17:0); Phosphate; TG(i-21:0/a-17:0/21:0); Water

Reactions among these elements:
1. Dihydroxyacetone phosphate + NADH => Glycerol 3-phosphate + NAD; enzyme: Glycerol-3-phosphate dehydrogenase [NAD(+)], cytoplasmic (GPD1)
2. Isoheneicosanoyl-CoA + Glycerol 3-phosphate => Coenzyme A + LysoPA(i-21:0/0:0); enzyme: Glycerol-3-phosphate acyltransferase (GNPAT)
3. LysoPA(i-21:0/0:0) + Anteisoheptadecanoyl-CoA => Coenzyme A + PA(i-21:0/a-17:0); enzyme: 1-Acyl-sn-glycerol-3-phosphate acyltransferase (AGPAT1)
4. PA(i-21:0/a-17:0) + Water => DG(i-21:0/a-17:0/0:0) + Phosphate; enzyme: Phosphatidate phosphatase
5. DG(i-21:0/a-17:0/0:0) + Heneicosanoyl-CoA => TG(i-21:0/a-17:0/21:0) + Coenzyme A; enzyme: Diacylglycerol O-acyltransferase

Pathway: De Novo Triacylglycerol Biosynthesis TG(i-21:0/a-17:0/21:0) (PW166357)